D-Glutamine and D-glutamate metabolism in Comamonas terrae
Subsystem of 673548.0 (lanl/friendlyNets), a genome-scale metabolic model of Comamonas terrae. It holds 3 reactions and 3 genes.
The model file names no subsystems; reactions are grouped by the subsystem or pathway that their identifiers have in BiGG, VMH, KEGG or MetaCyc, so a group may be only a fragment of its pathway.

1. UDP-N-acetylmuramate:L-alanine ligase (ADP-forming) (rxn02286_c0), EC 6.3.2.8
   ATP + L-Alanine + UDP-MurNAc => UDP-N-acetylmuramoyl-L-alanine + ADP + Phosphate + H+  (cytosol)
   Genes: murC

2. UDP-N-acetylmuramoyl-L-alanine:D-glutamate ligase(ADP-forming) (rxn02008_c0), EC 6.3.2.9
   D-Glutamate + ATP + UDP-N-acetylmuramoyl-L-alanine => ADP + Phosphate + H+ + UDP-N-acetylmuramoyl-L-alanyl-D-glutamate  (cytosol)
   Genes: WP_066482936.1

3. glutamate racemase (rxn00193_c0), EC 5.1.1.3
   L-Glutamate <=> D-Glutamate  (cytosol)
   Genes: murI